ROS detoxification in Homo sapiens
Subsystem of blankName (saracardoso/Metabolic_Models), a genome-scale metabolic model of Homo sapiens. It holds 10 reactions and 4 genes.

1. MAR03960, EC 1.15.1.1
   2 H+ + 2 O2- → H2O2 + O2  (cytosol)
   Genes: SOD3 or SOD2 or SOD1
   Evidence: PMID 17603022, 6240978, 7876265

2. MAR03980, EC 1.11.1.6
   2 H2O2 → 2 H2O + O2  (cytosol)
   Genes: CAT
   Evidence: PMID 12054464, 1657986

3. MAR03982, EC 1.11.1.6
   2 H2O2 → 2 H2O + O2  (mitochondria)
   Genes: CAT
   Evidence: PMID 12054464, 1657986

4. MAR04767, EC 2.4.1.95
   bilirubin + bilirubin-bisglucuronoside → 2 bilirubin-monoglucuronoside  (endoplasmic reticulum)

5. MAR06608
   hydroxide → hydroxyl radical  (cytosol) Closed in the default model.

6. MAR08409, EC 1.15.1.1
   2 H+ + 2 O2- → H2O2 + O2  (extracellular)
   Genes: SOD3

7. MAR08410, EC 1.15.1.1
   2 H+ + 2 O2- → H2O2 + O2  (mitochondria)
   Genes: SOD2

8. MAR08413, EC 1.15.1.1
   2 H+ + 2 O2- → H2O2 + O2  (nucleus)
   Genes: SOD1

9. MAR08415, EC 1.15.1.1
   2 H+ + 2 O2- → H2O2 + O2  (peroxisome)
   Genes: SOD1

10. Catalase (MAR12125)
   2 H2O2 → 2 H2O + O2  (endoplasmic reticulum) Closed in the default model.

Genes: SOD3, SOD2, SOD1, CAT